Ascorbate and aldarate metabolism in Streptococcus mutans TCI 400
Subsystem of AGORA2 Streptococcus mutans TCI 400, a genome-scale metabolic model of Streptococcus mutans TCI 400, version 2.01. It holds 3 reactions and 4 genes.

reaction | equation | compartment | EC | gene rule | PMID
ASCBPL: L-ascorbate 6-phosphate lactonase | L-ascorbate-6-phosphate + H2O -> 3-keto-L-gulonate-6-phosphate + H+ | cytosol | 3.1.1.- | K3Y_RS0101195 | -
GALCTD: galactarate dehydratase | D-Galactarate -> 5-Dehydro-4-deoxy-D-glucarate + H2O | cytosol | 4.2.1.42 | K3Y_RS0106400 or rfbB [WP_002267186.1] | -
LGCN14LACH: L-Gulono-1,4-lactone lactonohydrolase | L-gulono-1,4-lactone + H2O <-> L-gulonate + H+ | cytosol | - | WP_002267295.1 | -